Cardiolipin Biosynthesis CL(13:0/14:0/18:2(9Z,11Z)/a-25:0) (SMP0225611, PW227305)

Organism: Homo sapiens
Category: Metabolite Pathway / Metabolic

Description
Cardiolipin (CL) is an important component of the inner mitochondrial membrane where it constitutes about 20% of the total lipid composition. It is essential for the optimal function of numerous enzymes that are involved in mitochondrial energy metabolism (Wikipedia). Cardiolipin biosynthesis occurs mainly in the mitochondria, but there also exists an alternative synthesis route for CDP-diacylglycerol that takes place in the endoplasmic reticulum. This second route may supplement this pathway. All membrane-localized enzymes are coloured dark green in the image. First, dihydroxyacetone phosphate (or glycerone phosphate) from glycolysis is used by the cytosolic enzyme glycerol-3-phosphate dehydrogenase [NAD(+)] to synthesize sn-glycerol 3-phosphate. Second, the mitochondrial outer membrane enzyme glycerol-3-phosphate acyltransferase esterifies an acyl-group to the sn-1 position of sn-glycerol 3-phosphate to form 1-acyl-sn-glycerol 3-phosphate (lysophosphatidic acid or LPA). Third, the enzyme 1-acyl-sn-glycerol-3-phosphate acyltransferase converts LPA into phosphatidic acid (PA or 1,2-diacyl-sn-glycerol 3-phosphate) by esterifying an acyl-group to the sn-2 position of the glycerol backbone. PA is then transferred to the inner mitochondrial membrane to continue cardiolipin synthesis. Fourth, magnesium-dependent phosphatidate cytidylyltransferase catalyzes the conversion of PA into CDP-diacylglycerol. Fifth, CDP-diacylglycerol--glycerol-3-phosphate 3-phosphatidyltransferase synthesizes phosphatidylglycerophosphate (PGP). Sixth, phosphatidylglycerophosphatase and protein-tyrosine phosphatase dephosphorylates PGP to form phosphatidylglycerol (PG). Last, cardiolipin synthase catalyzes the synthesis of cardiolipin by transferring a phosphatidyl group from a second CDP-diacylglycerol to PG. It requires a divalent metal cation cofactor.

Proteins
Glycerol-3-phosphate dehydrogenase [NAD(+)], cytoplasmic (GPD1, P21695); 1-Acyl-sn-glycerol-3-phosphate acyltransferase epsilon (AGPAT5, Q9NUQ2); Phosphatidate cytidylyltransferase 2 (CDS2, O95674); CDP-diacylglycerol--glycerol-3-phosphate 3-phosphatidyltransferase, mitochondrial (PGS1, Q32NB8); Phosphatidylglycerophosphatase and protein-tyrosine phosphatase 1 (PTPMT1, Q8WUK0); Cardiolipin synthase (CRLS1, Q9UJA2); Glycerol-3-phosphate acyltransferase

Genes in the diagram
GPAM

Metabolites
CDP-DG(18:2(9Z,11Z)/a-25:0); Coenzyme A; Cytidine monophosphate; Cytidine triphosphate; Dihydroxyacetone phosphate; Glycerol 3-phosphate; Hydrogen Ion; NAD; NADH; PG(16:0/16:0); Phosphate; Pyrophosphate; Tetradecanoyl-CoA ; Tridecanoyl-CoA; Water

Reactions among these elements
1. Dihydroxyacetone phosphate + NADH => Glycerol 3-phosphate + NAD; catalyst: Glycerol-3-phosphate dehydrogenase [NAD(+)], cytoplasmic (GPD1)

References
PMID 16678169, PMID 21173190, PMID 22409430, PMID 16460752, PMID 24549054, PMID 7772607, PMID 14702039, PMID 17974005